One subsystem of Path2Models BMID000000142382, a genome-scale metabolic model of Chlamydia trachomatis K/SotonK1: 15 reactions and 19 genes.
The model assigns no subsystems; reactions are grouped by the KEGG pathway of their KEGG reaction, so a group may be only a fragment of its pathway. Arrows are two-way because the pipeline did not curate directions.

1. ATP:D-fructose-6-phosphate 1-phosphotransferase, EC 2.7.1.11
   H(+) + D-fructofuranose 1,6-bisphosphate(4-) + ADP <-> ATP + beta-D-fructofuranose 6-phosphate(2-)  (intracellular)
   Genes: SOTONK1_00210

2. alpha-D-Glucose 6-phosphate ketol-isomerase, EC 5.3.1.9
   beta-D-fructofuranose 6-phosphate(2-) <-> alpha-D-glucose 6-phosphate(2-)  (intracellular)
   Genes: SOTONK1_00396 or MetaCyc_GJU4_399_MONOMER

3. alpha-D-Glucose 6-phosphate ketol-isomerase, EC 5.1.3.15, 5.3.1.9
   alpha-D-glucose 6-phosphate(2-) <-> beta-D-glucose 6-phosphate(2-)  (intracellular)
   Genes: SOTONK1_00396

4. D-glucose-6-phosphate:NADP+ 1-oxidoreductase, EC 1.1.1.49
   H(+) + 6-O-phosphono-D-glucono-1,5-lactone + NADPH <-> NADP(+) + beta-D-glucose 6-phosphate(2-)  (intracellular)
   Genes: SOTONK1_00190 or MetaCyc_GJU4_194_MONOMER

5. 6-phospho-D-gluconate:NADP+ 2-oxidoreductase (decarboxylating), EC 1.1.1.-, 1.1.1.44
   CO(2) + D-ribulose 5-phosphate(2-) + NADPH <-> 6-phosphonatooxy-D-gluconate + NADP(+)  (intracellular)
   Genes: SOTONK1_00066 or MetaCyc_GJU4_67_MONOMER

6. 6-Phospho-D-glucono-1,5-lactone lactonohydrolase, EC 3.1.1.31
   H2O + 6-O-phosphono-D-glucono-1,5-lactone <-> H(+) + 6-phosphonatooxy-D-gluconate  (intracellular)
   Genes: SOTONK1_00191 or MetaCyc_GJU4_195_MONOMER

7. D-glyceraldehyde 3-phosphate:NADP+ oxidoreductase, EC 1.2.1.9
   H2O + NADP(+) + D-glyceraldehyde 3-phosphate <-> 2 H(+) + 3-phospho-D-glycerate + NADPH  (intracellular)
   Genes: MetaCyc_GJU4_536_MONOMER

8. D-Fructose 6-phosphate:D-glyceraldehyde-3-phosphate glycolaldehyde transferase, EC 2.2.1.1
   D-xylulose 5-phosphate(2-) + D-erythrose 4-phosphate(2-) <-> D-glyceraldehyde 3-phosphate + beta-D-fructofuranose 6-phosphate(2-)  (intracellular)
   Genes: SOTONK1_00802 or MetaCyc_GJU4_798_MONOMER

9. Sedoheptulose-7-phosphate:D-glyceraldehyde-3-phosphate glycolaldehyde transferase, EC 2.2.1.1
   sedoheptulose 7-phosphate(2-) + D-glyceraldehyde 3-phosphate <-> D-xylulose 5-phosphate(2-) + D-ribose 5-phosphate  (intracellular)
   Genes: SOTONK1_00802 or MetaCyc_GJU4_798_MONOMER

10. D-ribose-5-phosphate aldose-ketose-isomerase, EC 5.3.1.20, 5.3.1.6
   D-ribulose 5-phosphate(2-) <-> D-ribose 5-phosphate  (intracellular)
   Genes: SOTONK1_00220 or MetaCyc_GJU4_224_MONOMER

11. D-Ribulose-5-phosphate 3-epimerase, EC 5.1.3.1
   D-xylulose 5-phosphate(2-) <-> D-ribulose 5-phosphate(2-)  (intracellular)
   Genes: SOTONK1_00123 or MetaCyc_GJU4_125_MONOMER

12. sedoheptulose-7-phosphate:D-glyceraldehyde-3-phosphate glyceronetransferase, EC 2.2.1.2
   D-erythrose 4-phosphate(2-) + beta-D-fructofuranose 6-phosphate(2-) <-> sedoheptulose 7-phosphate(2-) + D-glyceraldehyde 3-phosphate  (intracellular)
   Genes: SOTONK1_00322 or MetaCyc_GJU4_327_MONOMER

13. D-fructose-1,6-bisphosphate D-glyceraldehyde-3-phosphate-lyase (glycerone-phosphate-forming), EC 4.1.2.13
   D-fructofuranose 1,6-bisphosphate(4-) <-> D-glyceraldehyde 3-phosphate + glycerone phosphate  (intracellular)
   Genes: MetaCyc_GJU4_226_MONOMER

14. D-Fructose-1,6-bisphosphate 1-phosphohydrolase, EC 3.1.3.11
   H2O + D-fructofuranose 1,6-bisphosphate(4-) <-> beta-D-fructofuranose 6-phosphate(2-) + phosphate  (intracellular)
   Genes: SOTONK1_00210

15. ADP:D-fructose-6-phosphate 1-phosphotransferase, EC 2.7.1.146
   H(+) + AMP + D-fructofuranose 1,6-bisphosphate(4-) <-> ADP + beta-D-fructofuranose 6-phosphate(2-)  (intracellular)
   Genes: SOTONK1_00210

Genes: SOTONK1_00210, SOTONK1_00396, MetaCyc_GJU4_399_MONOMER, SOTONK1_00802, MetaCyc_GJU4_798_MONOMER, SOTONK1_00220, MetaCyc_GJU4_224_MONOMER, SOTONK1_00123, MetaCyc_GJU4_125_MONOMER, SOTONK1_00066, MetaCyc_GJU4_67_MONOMER, SOTONK1_00191, MetaCyc_GJU4_195_MONOMER, SOTONK1_00190, MetaCyc_GJU4_194_MONOMER, SOTONK1_00322, MetaCyc_GJU4_327_MONOMER, MetaCyc_GJU4_226_MONOMER, MetaCyc_GJU4_536_MONOMER

Subsystem: Pentose phosphate pathway